One subsystem of I48 (AGStecher/OMM12-Resource), a genome-scale metabolic model of Bacteroides caecimuris: 8 reactions and 3 genes.

- ATP + CoA + 4-Coumarate => H+ + AMP + PPi + 4-Coumaroyl-CoA in the cytosol. 4-Coumarate:CoA ligase (AMP-forming) (EC 6.2.1.12), encoded by QQR15931_1.
- ATP + CoA + Caffeate => H+ + AMP + PPi + Caffeoyl-CoA in the cytosol. Caffeate:CoA ligase (AMP-forming) (EC 6.2.1.12), encoded by QQR15931_1.
- S-Adenosyl-L-methionine + Caffeoyl-CoA <=> H+ + S-Adenosyl-homocysteine + Feruloyl-CoA in the cytosol. S-Adenosyl-L-methionine:caffeoyl-CoA 3-O-methyltransferase (EC 2.1.1.104), encoded by QQR15970_1.
- S-Adenosyl-L-methionine + 5-Hydroxyferuloyl-CoA <=> 2 H+ + S-Adenosyl-homocysteine + Sinapoyl-CoA in the cytosol. S-adenosyl-L-methionine:caffeoyl-CoA 3-O-methyltransferase (EC 2.1.1.104), encoded by QQR15970_1.
- ATP + CoA + Ferulate => H+ + AMP + PPi + Feruloyl-CoA in the cytosol. Ferulate:CoA ligase (AMP-forming) (EC 6.2.1.34), encoded by QQR15931_1 or QQR16101_1.
- ATP + CoA + Sinapate => H+ + AMP + PPi + Sinapoyl-CoA in the cytosol. Sinapate:CoA ligase (AMP-forming) (EC 6.2.1.12), encoded by QQR15931_1.
- ATP + CoA + (E)-Cinnamate => H+ + AMP + PPi + Cinnamoyl-CoA in the cytosol. trans-Cinnamate:CoA ligase (AMP-forming) (EC 6.2.1.12), encoded by QQR15931_1.
- ATP + CoA + 5-Hydroxyferulate => AMP + PPi + 5-Hydroxyferuloyl-CoA in the cytosol. 4-coumarate:CoA ligase (AMP-forming) (EC 6.2.1.12), encoded by QQR15931_1.

Subsystem: curcuminoid biosynthesis